One subsystem of 47678.1147 (emmamglass/PATHGENN), a genome-scale metabolic model of Bacteroides caccae: 3 reactions and 3 genes.
The model file names no subsystems; reactions are grouped by the subsystem or pathway that their identifiers have in BiGG, VMH, KEGG or MetaCyc, so a group may be only a fragment of its pathway.
Identifiers like laj:A0128_11770 are KEGG genes, often of other species, which seem to stand in for this genome's matching genes.

- O2 + Myristoyl-CoA => H2O2 + (2E)-Tetradecenoyl-CoA in the cytosol. Acyl-Coa Oxidase (EC 1.3.3.6), encoded by laj:A0128_11770 or dml:Dmul_11600.
- O2 + Palmitoyl-CoA => (2E)-Hexadecenoyl-CoA + H2O2 in the cytosol. Acyl-Coa Oxidase (EC 1.3.3.6), encoded by laj:A0128_11770 or dml:Dmul_11600.
- Hexanoyl-CoA + O2 => (2E)-Hexenoyl-CoA + H2O2 in the cytosol. Acyl-Coa Oxidase (EC 1.3.3.6), encoded by laj:A0128_11770 or ctc:CTC_01387 or dml:Dmul_11600.

Genes: laj:A0128_11770, dml:Dmul_11600, ctc:CTC_01387

Subsystem: fatty acid beta-oxidation II (peroxisome)